Cardiolipin Biosynthesis CL(i-13:0/14:0/a-17:0/18:2(9Z,11Z)) (PW233212)

Organism: Homo sapiens
Category: Metabolic

Description:
Cardiolipin (CL) is an important component of the inner mitochondrial membrane where it constitutes about 20% of the total lipid composition. It is essential for the optimal function of numerous enzymes that are involved in mitochondrial energy metabolism (Wikipedia). Cardiolipin biosynthesis occurs mainly in the mitochondria, but there also exists an alternative synthesis route for CDP-diacylglycerol that takes place in the endoplasmic reticulum. This second route may supplement this pathway. All membrane-localized enzymes are coloured dark green in the image. First, dihydroxyacetone phosphate (or glycerone phosphate) from glycolysis is used by the cytosolic enzyme glycerol-3-phosphate dehydrogenase [NAD(+)] to synthesize sn-glycerol 3-phosphate. Second, the mitochondrial outer membrane enzyme glycerol-3-phosphate acyltransferase esterifies an acyl-group to the sn-1 position of sn-glycerol 3-phosphate to form 1-acyl-sn-glycerol 3-phosphate (lysophosphatidic acid or LPA). Third, the enzyme 1-acyl-sn-glycerol-3-phosphate acyltransferase converts LPA into phosphatidic acid (PA or 1,2-diacyl-sn-glycerol 3-phosphate) by esterifying an acyl-group to the sn-2 position of the glycerol backbone. PA is then transferred to the inner mitochondrial membrane to continue cardiolipin synthesis. Fourth, magnesium-dependent phosphatidate cytidylyltransferase catalyzes the conversion of PA into CDP-diacylglycerol. Fifth, CDP-diacylglycerol--glycerol-3-phosphate 3-phosphatidyltransferase synthesizes phosphatidylglycerophosphate (PGP). Sixth, phosphatidylglycerophosphatase and protein-tyrosine phosphatase dephosphorylates PGP to form phosphatidylglycerol (PG). Last, cardiolipin synthase catalyzes the synthesis of cardiolipin by transferring a phosphatidyl group from a second CDP-diacylglycerol to PG. It requires a divalent metal cation cofactor.

Reactions among these elements:
1. Dihydroxyacetone phosphate + NADH => Glycerol 3-phosphate + NAD; catalysed by Glycerol-3-phosphate dehydrogenase [NAD(+)], cytoplasmic (GPD1)
2. Isotridecanoyl-CoA + Glycerol 3-phosphate => Coenzyme A + LysoPA(i-13:0/0:0); catalysed by Glycerol-3-phosphate acyltransferase (GPAM)

Proteins:
Glycerol-3-phosphate dehydrogenase [NAD(+)], cytoplasmic (GPD1, P21695); 1-Acyl-sn-glycerol-3-phosphate acyltransferase epsilon (AGPAT5, Q9NUQ2); Phosphatidate cytidylyltransferase 2 (CDS2, O95674); CDP-diacylglycerol--glycerol-3-phosphate 3-phosphatidyltransferase, mitochondrial (PGS1, Q32NB8); Phosphatidylglycerophosphatase and protein-tyrosine phosphatase 1 (PTPMT1, Q8WUK0); Cardiolipin synthase (CRLS1, Q9UJA2); Glycerol-3-phosphate acyltransferase

Genes in the diagram:
GPAM

Metabolites:
CDP-DG(a-17:0/18:2(9Z,11Z)); Coenzyme A; Cytidine monophosphate; Cytidine triphosphate; Dihydroxyacetone phosphate; Glycerol 3-phosphate; Hydrogen Ion; Isotridecanoyl-CoA; LysoPA(i-13:0/0:0); NAD; NADH; PG(16:0/16:0); Phosphate; Pyrophosphate; Tetradecanoyl-CoA ; Water

References:
PMID 16678169, PMID 21173190, PMID 22409430, PMID 18238778, PMID 16460752